salinosporamide A biosynthesis in an organism or community that the file does not name
Subsystem of Fischerella-sp-NIES-3754 (paromita98/RECONSTRUCTION-OF-GENOME-SCALE-METABOLIC-MODEL), a genome-scale metabolic model of an organism or community that the file does not name. It holds 12 reactions and 1 gene.

1. Adenosine:phosphate alpha-D-ribosyltransferase, EC 2.4.2.1
   Phosphate + Adenosine <=> Adenine + Ribose 1-phosphate  (cytosol)
   Genes: NZ_AP017305_1_4699021_4699803

2. Deoxyadenosine:orthophosphate ribosyltransferase, EC 2.4.2.1
   Phosphate + Deoxyadenosine <=> Adenine + deoxyribose-1-phosphate  (cytosol)
   Genes: NZ_AP017305_1_4699021_4699803

3. Deoxyguanosine:orthophosphate ribosyltransferase, EC 2.4.2.1
   Phosphate + Deoxyguanosine <=> Guanine + deoxyribose-1-phosphate  (cytosol)
   Genes: NZ_AP017305_1_4699021_4699803

4. guanosine:phosphate alpha-D-ribosyltransferase, EC 2.4.2.1
   Phosphate + Guanosine <=> Ribose 1-phosphate + Guanine  (cytosol)
   Genes: NZ_AP017305_1_4699021_4699803

5. inosine:phosphate alpha-D-ribosyltransferase, EC 2.4.2.1
   Phosphate + Inosine <=> Ribose 1-phosphate + HYXN  (cytosol)
   Genes: NZ_AP017305_1_4699021_4699803

6. Deoxyinosine:orthophosphate ribosyltransferase, EC 2.4.2.1
   Phosphate + Deoxyinosine <=> HYXN + deoxyribose-1-phosphate  (cytosol)
   Genes: NZ_AP017305_1_4699021_4699803

7. deoxyuridine:orthophosphate 2-deoxy-D-ribosyltransferase, EC 2.4.2.1
   Phosphate + Deoxyuridine <=> Uracil + deoxyribose-1-phosphate  (cytosol)
   Genes: NZ_AP017305_1_4699021_4699803

8. purine-nucleoside:phosphate ribosyltransferase, EC 2.4.2.1
   Phosphate + Nebularine <=> Ribose 1-phosphate + Purine  (cytosol)
   Genes: NZ_AP017305_1_4699021_4699803

9. Chorismate pyruvatemutase, EC 5.4.99.5
   Chorismate => Prephenate  (cytosol)

10. N-Ribosylnicotinamide:orthophosphate ribosyltransferase, EC 2.4.2.1
   Phosphate + N-Ribosylnicotinamide => H+ + Ribose 1-phosphate + Nicotinamide  (cytosol)
   Genes: NZ_AP017305_1_4699021_4699803

11. Nicotinate D-ribonucleoside:orthophosphate ribosyltransferase, EC 2.4.2.1
   Phosphate + Nicotinate D-ribonucleoside => H+ + Ribose 1-phosphate + Niacin  (cytosol)
   Genes: NZ_AP017305_1_4699021_4699803

12. Xanthosine:orthophosphate ribosyltransferase, EC 2.4.2.1
   Phosphate + Xanthosine => Ribose 1-phosphate + XAN  (cytosol)
   Genes: NZ_AP017305_1_4699021_4699803